Enterobacter-Hormaechei (paromita98/RECONSTRUCTION-OF-GENOME-SCALE-METABOLIC-MODEL): detoxification of reactive carbonyls in chloroplasts
Organism: Enterobacter hormaechei
27 reactions and 3 genes.

1. Glycerol:NAD+ oxidoreductase, EC 1.1.1.1
   NAD + Glycerol <-> H+ + NADH + D-Glyceraldehyde  (cytosol)
   Genes: NZ_CP035385_1_2650316_2652928 or NZ_CP035385_1_4016296_4017114 or NZ_CP035385_1_4024958_4026064

2. Glycerol:NADP+ oxidoreductase, EC 1.1.1.21, 1.1.1.139
   NADP + Glycerol <-> H+ + NADPH + D-Glyceraldehyde  (cytosol)
   Genes: NZ_CP035385_1_4016296_4017114

3. Xylitol:NADP+ oxidoreductase, EC 1.1.1.21, 1.1.1.139
   NADP + Xylitol <-> H+ + NADPH + Xylose  (cytosol)
   Genes: NZ_CP035385_1_4016296_4017114

4. L-Arabitol:NAD+ 1-oxidoreductase, EC 1.1.1.21, 1.1.1.139
   NAD + L-Lyxitol <-> H+ + NADH + L-Arabinose  (cytosol)
   Genes: NZ_CP035385_1_4016296_4017114

5. L-Arabitol:NADP+ 1-oxidoreductase, EC 1.1.1.21, 1.1.1.139
   NADP + L-Lyxitol <-> H+ + NADPH + L-Arabinose  (cytosol)
   Genes: NZ_CP035385_1_4016296_4017114

6. D-Glucitol:NADP+ 1-oxidoreductase, EC 1.1.1.21, 1.1.1.139
   NADP + Sorbitol <-> H+ + D-Glucose + NADPH  (cytosol)
   Genes: NZ_CP035385_1_4016296_4017114

7. Propane-1,2-diol:NAD+ 1-oxidoreductase, EC 1.1.1.21, 1.1.1.139
   NADP + 1,2-Propanediol <-> H+ + NADPH + Lactaldehyde  (cytosol)
   Genes: NZ_CP035385_1_4016296_4017114

8. Lactaldehyde:NAD+ 1-oxidoreductase, EC 1.1.1.21, 1.1.1.139
   NAD + Lactaldehyde <-> H+ + NADH + 2-Oxopropanal  (cytosol)
   Genes: NZ_CP035385_1_4016296_4017114

9. (R)-Lactaldehyde:NAD+ oxidoreductase, EC 1.1.1.21, 1.1.1.139
   NAD + D-Lactaldehyde <-> H+ + NADH + 2-Oxopropanal  (cytosol)
   Genes: NZ_CP035385_1_4016296_4017114

10. Lactaldehyde:NAD+ 1-oxidoreductase, EC 1.1.1.21, 1.1.1.139
   NAD + L-Lactaldehyde <-> H+ + NADH + 2-Oxopropanal  (cytosol)
   Genes: NZ_CP035385_1_4016296_4017114

11. indole-3-ethanol:NADP+ oxidoreductase, EC 1.1.1.2, 1.1.1.191
   NADP + Tryptophol <-> H+ + NADPH + Indoleacetaldehyde  (cytosol)

12. Alditol:NAD+ 1-oxidoreductase, EC 1.1.1.21, 1.1.1.139
   NAD + Alditol <-> H+ + NADH + Aldose  (cytosol)
   Genes: NZ_CP035385_1_4016296_4017114

13. Alditol:NADP+ 1-oxidoreductase, EC 1.1.1.21, 1.1.1.139
   NADP + Alditol <-> H+ + NADPH + Aldose  (cytosol)
   Genes: NZ_CP035385_1_4016296_4017114

14. galactitol:NAD+ 1-oxidoreductase, EC 1.1.1.21, 1.1.1.139
   H+ + NADH + Galactose <-> NAD + Dulcose  (cytosol)
   Genes: NZ_CP035385_1_4016296_4017114

15. galactitol:NADP+ 1-oxidoreductase, EC 1.1.1.21, 1.1.1.139
   H+ + NADPH + Galactose <-> NADP + Dulcose  (cytosol)
   Genes: NZ_CP035385_1_4016296_4017114

16. galactitol:NAD+ 1-oxidoreductase, EC 1.1.1.21, 1.1.1.139
   H+ + NADH + beta D-Galactose <-> NAD + Dulcose  (cytosol)
   Genes: NZ_CP035385_1_4016296_4017114

17. galactitol:NAD+ 1-oxidoreductase, EC 1.1.1.21, 1.1.1.139
   H+ + NADH + alpha-D-Galactose <-> NAD + Dulcose  (cytosol)
   Genes: NZ_CP035385_1_4016296_4017114

18. galactitol:NADP+ 1-oxidoreductase, EC 1.1.1.21, 1.1.1.139
   H+ + NADPH + beta D-Galactose <-> NADP + Dulcose  (cytosol)
   Genes: NZ_CP035385_1_4016296_4017114

19. galactitol:NADP+ 1-oxidoreductase, EC 1.1.1.21, 1.1.1.139
   H+ + NADPH + alpha-D-Galactose <-> NADP + Dulcose  (cytosol)
   Genes: NZ_CP035385_1_4016296_4017114

20. xylitol:NADP+ oxidoreductase, EC 1.1.1.21, 1.1.1.139
   NADP + Xylitol <-> H+ + NADPH + alpha-D-Xylose  (cytosol)
   Genes: NZ_CP035385_1_4016296_4017114

21. xylitol:NADP+ oxidoreductase, EC 1.1.1.21, 1.1.1.139
   NADP + Xylitol <-> H+ + NADPH + beta-D-Xylose  (cytosol)
   Genes: NZ_CP035385_1_4016296_4017114

22. L-Arabitol:NAD+ 1-oxidoreductase, EC 1.1.1.21, 1.1.1.139
   NAD + L-Lyxitol <-> H+ + NADH + beta-L-Arabinose  (cytosol)
   Genes: NZ_CP035385_1_4016296_4017114

23. L-Arabitol:NADP+ 1-oxidoreductase, EC 1.1.1.21, 1.1.1.139
   NADP + L-Lyxitol <-> H+ + NADPH + beta-L-Arabinose  (cytosol)
   Genes: NZ_CP035385_1_4016296_4017114

24. L-Arabitol:NAD+ 1-oxidoreductase, EC 1.1.1.21, 1.1.1.139
   NAD + L-Lyxitol <-> H+ + NADH + alpha-L-Arabinose  (cytosol)
   Genes: NZ_CP035385_1_4016296_4017114

25. L-Arabitol:NADP+ 1-oxidoreductase, EC 1.1.1.21, 1.1.1.139
   NADP + L-Lyxitol <-> H+ + NADPH + alpha-L-Arabinose  (cytosol)
   Genes: NZ_CP035385_1_4016296_4017114

26. Propane-1,2-diol:NAD+ 1-oxidoreductase, EC 1.1.1.21, 1.1.1.139
   NADP + (2S)-propane-1,2-diol <-> H+ + NADPH + L-Lactaldehyde  (cytosol)
   Genes: NZ_CP035385_1_4016296_4017114

27. Propane-1,2-diol:NAD+ 1-oxidoreductase, EC 1.1.1.21, 1.1.1.139
   NADP + (R)-1,2-Propanediol <-> H+ + NADPH + D-Lactaldehyde  (cytosol)
   Genes: NZ_CP035385_1_4016296_4017114